Results_151012_ethanol_0.25_iMM904_NADcorrected_1127_FTHFLm_g_m_n_c (tlawrence3/Tasmanian-Devil): Glutamate metabolism
Organism: Saccharomyces cerevisiae S288C
4 reactions and 2 genes.
The model file names no subsystems; reactions are grouped by the subsystem or pathway that their identifiers have in BiGG, VMH, KEGG or MetaCyc, so a group may be only a fragment of its pathway.

reaction | equation | compartment | EC | gene rule | PMID
Glutaminase | L_Glutamine => L_Glutamate | cytosol | 1.4.1.13, 1.4.7.1, 3.5.1.2 | - | -
Glutamate Decarboxylase | L_Glutamate => 4_Aminobutanoate + CO2 | cytosol | 4.1.1.15 | GAD1 [YMR250W] | -
Glutamate dehydrogenase  NAD | L_Glutamate => 2_Oxoglutarate | cytosol | 1.4.1.2, 1.4.1.3, 1.4.1.4 | GDH2 [YDL215C] | -
1 pyrroline 5 carboxylate dehydrogenase  mitochondrial | 1 Pyrroline 5 carboxylate => L_Glutamate | mitochondrion | 1.2.1.88, 1.5.1.12 | - | -

Genes: GAD1, GDH2